Microbial metabolism in diverse environments - Rhizobium leguminosarum bv. trifolii WSM2304 (part 2 of 2)
KEGG pathway rlt01120
Organism: Rhizobium leguminosarum bv. trifolii WSM2304 (Prokaryotes > Bacteria > Alphaproteobacteria > Rhizobium)
Projected from a reference pathway through KEGG orthologs, so not all of it need apply to this organism.
Only part of this genome's gene assignments is listed here.

[Further reactions]
  Benzene-1,2,4-triol <=> 2-Maleylacetate. Benzene-1,2,4-triol + Oxygen <=> 2-Maleylacetate (R03891, EC 1.13.11.37). Catalysed by hydroxyquinol 1,2-dioxygenase: Rleg2_5728.
  Benzene-1,2,4-triol <=> 3-Hydroxy-cis,cis-muconate. Benzene-1,2,4-triol + Oxygen <=> 3-Hydroxy-cis,cis-muconate (R04061, EC 1.13.11.37). Catalysed by hydroxyquinol 1,2-dioxygenase: Rleg2_5728.
  3-Fumarylpyruvate <=> Fumarate + Pyruvate. 3-Fumarylpyruvate + H2O <=> Fumarate + Pyruvate (R01085, EC 3.7.1.20). Catalysed by fumarylpyruvate hydrolase: Rleg2_2376.
  3,4-Dihydroxybenzoate <=> 3-Carboxy-cis,cis-muconate. 3,4-Dihydroxybenzoate + Oxygen <=> 3-Carboxy-cis,cis-muconate (R01631, EC 1.13.11.3). Catalysed by protocatechuate 3,4-dioxygenase, alpha subunit: Rleg2_5942; protocatechuate 3,4-dioxygenase, beta subunit: Rleg2_5941.
  Formate <=> CO2. Formate + NAD+ <=> H+ + CO2 + NADH (R00519, EC 1.17.1.9). Catalysed by formate dehydrogenase major subunit: Rleg2_3636; formate dehydrogenase iron-sulfur subunit: Rleg2_3637; formate dehydrogenase subunit delta: Rleg2_3634; formate dehydrogenase subunit gamma: Rleg2_3638.
  4-Hydroxybenzoate <=> 3,4-Dihydroxybenzoate. 4-Hydroxybenzoate + Oxygen + NADPH + H+ <=> 3,4-Dihydroxybenzoate + NADP+ + H2O (R01298, EC 1.14.13.2). Catalysed by p-hydroxybenzoate 3-monooxygenase: Rleg2_3182.
  2,3-Dihydroxytoluene <=> 2-Hydroxy-6-keto-2,4-heptadienoate. 2,3-Dihydroxytoluene + Oxygen <=> 2-Hydroxy-6-keto-2,4-heptadienoate (R04089, EC 1.13.11.2). Catalysed by catechol 2,3-dioxygenase: Rleg2_0865.
  Formaldehyde <=> Formate. Formaldehyde + NAD+ + H2O <=> Formate + NADH + H+ (R00604, EC 1.2.1.46). Catalysed by glutathione-independent formaldehyde dehydrogenase: Rleg2_4487.
  Formaldehyde <=> S-(Hydroxymethyl)glutathione. Glutathione + Formaldehyde <=> S-(Hydroxymethyl)glutathione (R06982, EC 4.4.1.22). Catalysed by S-(hydroxymethyl)glutathione synthase: Rleg2_4920, Rleg2_4958.
  S-(Hydroxymethyl)glutathione <=> S-Formylglutathione. S-(Hydroxymethyl)glutathione + NAD+ <=> S-Formylglutathione + NADH + H+ (R06983, EC 1.1.1.284). Catalysed by S-(hydroxymethyl)glutathione dehydrogenase / alcohol dehydrogenase: Rleg2_1875, Rleg2_4918, Rleg2_4957.
  S-Formylglutathione <=> Formate. S-Formylglutathione + H2O <=> Formate + Glutathione (R00527, EC 3.1.2.12). Catalysed by S-formylglutathione hydrolase: Rleg2_4919.
  Methylamine <=> N-Methyl-L-glutamate. Methylamine + L-Glutamate <=> Ammonia + N-Methyl-L-glutamate (R01586, EC 2.1.1.21). Catalysed by methylamine---glutamate N-methyltransferase subunit A: Rleg2_5638; methylamine---glutamate N-methyltransferase subunit B: Rleg2_5639; methylamine---glutamate N-methyltransferase subunit C: Rleg2_5640.
  N-Methyl-L-glutamate <=> Formaldehyde. N-Methyl-L-glutamate + Acceptor + H2O <=> L-Glutamate + Formaldehyde + Reduced acceptor (R00609, EC 1.5.99.5). Catalysed by methylglutamate dehydrogenase subunit A: Rleg2_5635; methylglutamate dehydrogenase subunit B: Rleg2_5634; methylglutamate dehydrogenase subunit C: Rleg2_5633; methylglutamate dehydrogenase subunit D: Rleg2_5632.
  D-Gluconic acid <=> 6-Phospho-D-gluconate. ATP + D-Gluconic acid <=> ADP + 6-Phospho-D-gluconate (R01737, EC 2.7.1.12). Catalysed by gluconokinase: Rleg2_0395, Rleg2_4512.
  2-Dehydro-3-deoxy-D-gluconate <=> (4S)-4,6-Dihydroxy-2,5-dioxohexanoate. 2-Dehydro-3-deoxy-D-gluconate + NAD+ <=> (4S)-4,6-Dihydroxy-2,5-dioxohexanoate + NADH + H+ (R01542, EC 1.1.1.127). Catalysed by 2-dehydro-3-deoxy-D-gluconate 5-dehydrogenase: Rleg2_5663.
  L-Aspartate 4-semialdehyde <=> (2S,4S)-4-Hydroxy-2,3,4,5-tetrahydrodipicolinate. L-Aspartate 4-semialdehyde + Pyruvate <=> (2S,4S)-4-Hydroxy-2,3,4,5-tetrahydrodipicolinate + H2O (R10147, EC 4.3.3.7). Catalysed by 4-hydroxy-tetrahydrodipicolinate synthase: Rleg2_0989, Rleg2_2534, Rleg2_3658, Rleg2_4793, Rleg2_4823, Rleg2_4841, Rleg2_5061, Rleg2_5078, Rleg2_5278, Rleg2_5443, Rleg2_5466, Rleg2_6449.
  5-Hydroxyectoine <=> (2S,3S)-2-Acetamido-3-hydroxy-4-aminobutyrate. 5-Hydroxyectoine + H2O <=> (2S,3S)-2-Acetamido-3-hydroxy-4-aminobutyrate (R13638, EC 3.5.4.44). Catalysed by ectoine hydrolase: Rleg2_5521.
  (2S,3S)-2-Acetamido-3-hydroxy-4-aminobutyrate <=> 4-Amino-L-allothreonine. (2S,3S)-2-Acetamido-3-hydroxy-4-aminobutyrate + H2O <=> 4-Amino-L-allothreonine + Acetate (R13639, EC 3.5.1.125). Catalysed by N2-acetyl-L-2,4-diaminobutanoate deacetylase: Rleg2_5522.
  2-Oxohept-3-enedioate <=> 2,4-Dihydroxyhept-2-enedioate. 2-Oxohept-3-enedioate + H2O <=> 2,4-Dihydroxyhept-2-enedioate (R04132, EC 4.2.1.-). Catalysed by 2-oxo-hept-3-ene-1,7-dioate hydratase: Rleg2_4445.
  3-Hydroxypimeloyl-CoA <=> 3-Oxopimeloyl-CoA. 3-Hydroxypimeloyl-CoA + NAD+ <=> 3-Oxopimeloyl-CoA + NADH + H+ (R05305, EC 1.1.1.35). Catalysed by 3-hydroxyacyl-CoA dehydrogenase / enoyl-CoA hydratase / 3-hydroxybutyryl-CoA epimerase: Rleg2_0216.
  Xanthine <=> Urate. Xanthine + NAD+ + H2O <=> Urate + NADH + H+ (R02103, EC 1.17.1.4). Catalysed by xanthine dehydrogenase small subunit: Rleg2_2861; xanthine dehydrogenase large subunit: Rleg2_2862.
  5-Hydroxyisourate <=> 5-Hydroxy-2-oxo-4-ureido-2,5-dihydro-1H-imidazole-5-carboxylate. 5-Hydroxyisourate + H2O <=> 5-Hydroxy-2-oxo-4-ureido-2,5-dihydro-1H-imidazole-5-carboxylate (R06601, EC 3.5.2.17). Catalysed by 5-hydroxyisourate hydrolase: Rleg2_2884.
  (S)-Allantoin <=> Allantoate. (S)-Allantoin + H2O <=> Allantoate (R02425, EC 3.5.2.5). Catalysed by allantoinase: Rleg2_4364; allantoinase: Rleg2_2888.
  Urea <=> HCO3- + Ammonia. Urea + 2 H2O <=> HCO3- + 2 Ammonia (R13420, EC 3.5.1.5). Catalysed by urease subunit alpha: Rleg2_3051; urease subunit beta: Rleg2_3054; urease subunit gamma: Rleg2_3056.
  Ammonia <=> L-Glutamine. ATP + L-Glutamate + Ammonia <=> ADP + Orthophosphate + L-Glutamine (R00253, EC 6.3.1.2). Catalysed by glutamine synthetase: Rleg2_0365, Rleg2_0951, Rleg2_1736, Rleg2_2633, Rleg2_2842.
  (S)-Ureidoglycine <=> (S)-Ureidoglycolate. (S)-Ureidoglycine + H2O <=> (S)-Ureidoglycolate + Ammonia (R05554, EC 3.5.3.26). Catalysed by (S)-ureidoglycine aminohydrolase: Rleg2_5757.
  (S)-Allantoin <=> (R)(-)-Allantoin (R03925, EC 5.1.99.3). Catalysed by allantoin racemase: Rleg2_2655, Rleg2_6268.
  Acrylic acid <=> Acrylamide. Acrylic acid + Ammonia <=> Acrylamide + H2O (R05551, EC 3.5.1.4). Catalysed by amidase: Rleg2_5699, Rleg2_6284, Rleg2_6344, Rleg2_6359, Rleg2_6378.
  Acrylamide <=> Acrylonitrile. Acrylamide <=> Acrylonitrile + H2O (R05379, EC 4.2.1.84). Catalysed by nitrile hydratase subunit alpha: Rleg2_2526, Rleg2_4711; nitrile hydratase subunit beta: Rleg2_2525, Rleg2_4710.
  3'-Phosphoadenylyl sulfate <=> Adenylyl sulfate. 3'-Phosphoadenylyl sulfate + H2O <=> Adenylyl sulfate + Orthophosphate (R00508, EC 3.1.3.7). Catalysed by 3'(2'), 5'-bisphosphate nucleotidase: Rleg2_3073.
  O-Succinyl-L-homoserine + Hydrogen sulfide <=> L-Homocysteine + Succinate (R01288, EC 2.5.1.48, 2.5.1.-). Catalysed by cystathionine gamma-synthase: Rleg2_5074; O-succinylhomoserine sulfhydrylase: Rleg2_0180.
  3-Oxoadipate <=> 2-Maleylacetate. 3-Oxoadipate + NAD+ <=> 2-Maleylacetate + NADH + H+ (R02988, EC 1.3.1.32). Catalysed by maleylacetate reductase: Rleg2_5727.
  3-Oxoadipate <=> 2-Maleylacetate. 3-Oxoadipate + NADP+ <=> 2-Maleylacetate + NADPH + H+ (R02989, EC 1.3.1.32). Catalysed by maleylacetate reductase: Rleg2_5727.
  3-Oxoadipate <=> 3-Oxoadipyl-CoA. Succinyl-CoA + 3-Oxoadipate <=> Succinate + 3-Oxoadipyl-CoA (R02990, EC 2.8.3.6). Catalysed by 3-oxoadipate CoA-transferase, alpha subunit: Rleg2_5885; 3-oxoadipate CoA-transferase, beta subunit: Rleg2_5884.
  Nitrogen <=> Ammonia. 16 ATP + Nitrogen + 8 Reduced ferredoxin + 8 H+ + 16 H2O <=> 16 Orthophosphate + 16 ADP + 8 Oxidized ferredoxin + 2 Ammonia + Hydrogen (R05185, EC 1.18.6.1). Catalysed by nitrogenase molybdenum-iron protein alpha chain: Rleg2_5053; nitrogenase molybdenum-iron protein beta chain: Rleg2_5054.
  Thiosulfate <=> Sulfite. Thiosulfate + Cyanide ion <=> Sulfite + Thiocyanate (R01931, EC 2.8.1.1). Catalysed by thiosulfate/3-mercaptopyruvate sulfurtransferase: Rleg2_1436.
  Parapyruvate <=> Pyruvate. Parapyruvate <=> 2 Pyruvate (R00008, EC 4.1.3.17). Catalysed by 4-hydroxy-4-methyl-2-oxoglutarate aldolase: Rleg2_4544.
  D-Glucose 1-phosphate <=> UDP-glucose. UTP + D-Glucose 1-phosphate <=> Diphosphate + UDP-glucose (R00289, EC 2.7.7.9). Catalysed by UTP--glucose-1-phosphate uridylyltransferase: Rleg2_3313.
  UDP-glucose <=> UDP-glucuronate. UDP-glucose + H2O + 2 NAD+ <=> UDP-glucuronate + 2 NADH + 2 H+ (R00286, EC 1.1.1.22). Catalysed by UDPglucose 6-dehydrogenase: Rleg2_2987.
  4-Carboxy-4-hydroxy-2-oxoadipate <=> Pyruvate + Oxaloacetate. 4-Carboxy-4-hydroxy-2-oxoadipate <=> Oxaloacetate + Pyruvate (R00350, EC 4.1.3.17). Catalysed by 4-hydroxy-4-methyl-2-oxoglutarate aldolase: Rleg2_4544.
  O-Phospho-L-serine <=> L-Serine. O-Phospho-L-serine + H2O <=> L-Serine + Orthophosphate (R00582, EC 3.1.3.3). Catalysed by phosphoserine phosphatase: Rleg2_2538.
  Ethanol <=> Acetaldehyde. Ethanol + NADP+ <=> Acetaldehyde + NADPH + H+ (R00746, EC 1.1.1.2). Catalysed by alcohol dehydrogenase (NADP+): Rleg2_2499.
  Ethanol <=> Acetaldehyde. Ethanol + NAD+ <=> Acetaldehyde + NADH + H+ (R00754, EC 1.1.1.1). Catalysed by alcohol dehydrogenase: Rleg2_0831, Rleg2_2113; S-(hydroxymethyl)glutathione dehydrogenase / alcohol dehydrogenase: Rleg2_1875, Rleg2_4918, Rleg2_4957.
  D-Fructose 1-phosphate <=> Glycerone phosphate. D-Fructose 1-phosphate <=> Glycerone phosphate + D-Glyceraldehyde (R02568, EC 4.1.2.13). Catalysed by fructose-bisphosphate aldolase, class I: Rleg2_3242; fructose-bisphosphate aldolase, class I: Rleg2_5482.
  alpha-D-Glucose <=> beta-D-Glucose (R01602, EC 5.1.3.3). Catalysed by aldose 1-epimerase: Rleg2_3474, Rleg2_3804.
  D-Glucono-1,5-lactone <=> D-Gluconic acid. D-Glucono-1,5-lactone + H2O <=> D-Gluconic acid (R01519, EC 3.1.1.17). Catalysed by gluconolactonase: Rleg2_3486, Rleg2_4507, Rleg2_5734.
  beta-D-Glucose <=> beta-D-Glucose 6-phosphate. ATP + beta-D-Glucose <=> ADP + beta-D-Glucose 6-phosphate (R01600, EC 2.7.1.2). Catalysed by glucokinase: Rleg2_4129; glucokinase: Rleg2_5489.
  alpha-D-Glucose <=> alpha-D-Glucose 6-phosphate. ATP + alpha-D-Glucose <=> ADP + alpha-D-Glucose 6-phosphate (R01786, EC 2.7.1.2). Catalysed by glucokinase: Rleg2_4129; glucokinase: Rleg2_5489.
  D-Glucose 1-phosphate <=> alpha-D-Glucose 6-phosphate (R00959, EC 5.4.2.2). Catalysed by phosphoglucomutase: Rleg2_3351.
  Butanoyl-CoA <=> Crotonoyl-CoA. Butanoyl-CoA + FAD <=> FADH2 + Crotonoyl-CoA (R01175, EC 1.3.8.1). Catalysed by butyryl-CoA dehydrogenase: Rleg2_4384.
  myo-Inositol <=> 2,4,6/3,5-Pentahydroxycyclohexanone. myo-Inositol + NAD+ <=> 2,4,6/3,5-Pentahydroxycyclohexanone + NADH + H+ (R01183, EC 1.1.1.18). Catalysed by myo-inositol 2-dehydrogenase / D-chiro-inositol 1-dehydrogenase: Rleg2_2918, Rleg2_4853.
  2,4,6/3,5-Pentahydroxycyclohexanone <=> 3D-3,5/4-Trihydroxycyclohexane-1,2-dione. 2,4,6/3,5-Pentahydroxycyclohexanone <=> 3D-3,5/4-Trihydroxycyclohexane-1,2-dione + H2O (R02782, EC 4.2.1.44). Catalysed by inosose dehydratase: Rleg2_0980, Rleg2_4781, Rleg2_4855.
  3D-3,5/4-Trihydroxycyclohexane-1,2-dione <=> 5-Deoxy-D-glucuronate. 3D-3,5/4-Trihydroxycyclohexane-1,2-dione + H2O <=> 5-Deoxy-D-glucuronate (R08603, EC 3.7.1.22). Catalysed by 3D-(3,5/4)-trihydroxycyclohexane-1,2-dione acylhydrolase (decyclizing): Rleg2_0981.
  5-Deoxy-D-glucuronate <=> 2-Deoxy-5-keto-D-gluconic acid (R08503, EC 5.3.1.30). Catalysed by 5-deoxy-glucuronate isomerase: Rleg2_0979.
  2-Deoxy-5-keto-D-gluconic acid <=> 2-Deoxy-5-keto-D-gluconic acid 6-phosphate. 2-Deoxy-5-keto-D-gluconic acid + ATP <=> 2-Deoxy-5-keto-D-gluconic acid 6-phosphate + ADP (R05661, EC 2.7.1.92). Catalysed by 5-dehydro-2-deoxygluconokinase: Rleg2_0982.
  Benzoyl phosphate <=> Benzoate. Benzoyl phosphate + H2O <=> Benzoate + Orthophosphate (R01421, EC 3.6.1.7). Catalysed by acylphosphatase: Rleg2_2011.
  D-Glucuronate <=> D-Fructuronate (R01482, EC 5.3.1.12). Catalysed by glucuronate isomerase: Rleg2_4023.
  Pyridoxine <=> Pyridoxal. Pyridoxine + NADP+ <=> Pyridoxal + NADPH + H+ (R01708, EC 1.1.1.65). Catalysed by pyridoxine 4-dehydrogenase: Rleg2_0104, Rleg2_4576.
  Pyridoxamine <=> Pyridoxal. Pyridoxamine + H2O + Oxygen <=> Pyridoxal + Ammonia + Hydrogen peroxide (R01710, EC 1.4.3.5). Catalysed by pyridoxamine 5'-phosphate oxidase: Rleg2_0095, Rleg2_0594.
  Pyridoxine <=> Pyridoxal. Pyridoxine + Oxygen <=> Pyridoxal + Hydrogen peroxide (R01711, EC 1.4.3.5). Catalysed by pyridoxamine 5'-phosphate oxidase: Rleg2_0095, Rleg2_0594.
  L-Homoserine <=> O-Phospho-L-homoserine. ATP + L-Homoserine <=> ADP + O-Phospho-L-homoserine (R01771, EC 2.7.1.39). Catalysed by homoserine kinase type II: Rleg2_0612.
  O-Phospho-L-homoserine <=> L-Threonine. O-Phospho-L-homoserine + H2O <=> L-Threonine + Orthophosphate (R01466, EC 4.2.3.1). Catalysed by threonine synthase: Rleg2_0635.
  L-Threonine <=> Glycine. L-Threonine <=> Glycine + Acetaldehyde (R00751, EC 4.1.2.48). Catalysed by threonine aldolase: Rleg2_3318.
  L-Homoserine <=> L-Aspartate 4-semialdehyde. L-Homoserine + NAD+ <=> L-Aspartate 4-semialdehyde + NADH + H+ (R01773, EC 1.1.1.3). Catalysed by homoserine dehydrogenase: Rleg2_1545, Rleg2_5063.
  L-Homoserine <=> L-Aspartate 4-semialdehyde. L-Homoserine + NADP+ <=> L-Aspartate 4-semialdehyde + NADPH + H+ (R01775, EC 1.1.1.3). Catalysed by homoserine dehydrogenase: Rleg2_1545, Rleg2_5063.
  L-Homoserine <=> O-Succinyl-L-homoserine. Succinyl-CoA + L-Homoserine <=> CoA + O-Succinyl-L-homoserine (R01777, EC 2.3.1.46). Catalysed by homoserine O-succinyltransferase/O-acetyltransferase: Rleg2_3805.
  L-Rhamnose <=> L-Rhamnulose (R02437, EC 5.3.1.14). Catalysed by L-rhamnose isomerase / sugar isomerase: Rleg2_5806.
  D-Mannonate <=> D-Fructuronate. D-Mannonate + NAD+ <=> D-Fructuronate + NADH + H+ (R02454, EC 1.1.1.57). Catalysed by fructuronate reductase: Rleg2_4022.
  (4R,7R)-4-Isopropenyl-7-methyl-2-oxo-oxepanone <=> (3R)-6-Hydroxy-3-isopropenyl-heptanoate. (4R,7R)-4-Isopropenyl-7-methyl-2-oxo-oxepanone + H2O <=> (3R)-6-Hydroxy-3-isopropenyl-heptanoate (R06390, EC 3.1.1.83). Catalysed by epsilon-lactone hydrolase: Rleg2_1370.
  epsilon-Caprolactone <=> 6-Hydroxyhexanoic acid. epsilon-Caprolactone + H2O <=> 6-Hydroxyhexanoic acid (R03751, EC 3.1.1.17, 3.1.1.83). Catalysed by gluconolactonase: Rleg2_3486, Rleg2_4507, Rleg2_5734; epsilon-lactone hydrolase: Rleg2_1370.
  4-Hydroxyphenylacetate <=> 3,4-Dihydroxyphenylacetate. 4-Hydroxyphenylacetate + Oxygen + NADH + H+ <=> 3,4-Dihydroxyphenylacetate + NAD+ + H2O (R02698, EC 1.14.14.9). Catalysed by 4-hydroxyphenylacetate 3-monooxygenase: Rleg2_4429.
  N-Succinyl-LL-2,6-diaminoheptanedioate <=> LL-2,6-Diaminoheptanedioate. N-Succinyl-LL-2,6-diaminoheptanedioate + H2O <=> Succinate + LL-2,6-Diaminoheptanedioate (R02734, EC 3.5.1.18). Catalysed by succinyl-diaminopimelate desuccinylase: Rleg2_0061.
  LL-2,6-Diaminoheptanedioate <=> meso-2,6-Diaminoheptanedioate (R02735, EC 5.1.1.7). Catalysed by diaminopimelate epimerase: Rleg2_3748.
  meso-2,6-Diaminoheptanedioate <=> L-Lysine. meso-2,6-Diaminoheptanedioate <=> L-Lysine + CO2 (R00451, EC 4.1.1.20). Catalysed by diaminopimelate decarboxylase: Rleg2_3567.
  Vanillate <=> 3,4-Dihydroxybenzoate. Vanillate + Tetrahydrofolate <=> 3,4-Dihydroxybenzoate + 5-Methyltetrahydrofolate (R10136, EC 2.1.1.341). Catalysed by vanillate/3-O-methylgallate O-demethylase: Rleg2_6553.
  2-Carboxy-2,5-dihydro-5-oxofuran-2-acetate <=> 3-Carboxy-cis,cis-muconate (R03307, EC 5.5.1.2). Catalysed by 3-carboxy-cis,cis-muconate cycloisomerase: Rleg2_5943.
  2-Carboxy-2,5-dihydro-5-oxofuran-2-acetate <=> 2-Oxo-2,3-dihydrofuran-5-acetate. 2-Carboxy-2,5-dihydro-5-oxofuran-2-acetate <=> 2-Oxo-2,3-dihydrofuran-5-acetate + CO2 (R03470, EC 4.1.1.44). Catalysed by 4-carboxymuconolactone decarboxylase: Rleg2_5508, Rleg2_5940.
  (2E)-5-Methylhexa-2,4-dienoyl-CoA <=> 3-Hydroxy-5-methylhex-4-enoyl-CoA. (2E)-5-Methylhexa-2,4-dienoyl-CoA + H2O <=> 3-Hydroxy-5-methylhex-4-enoyl-CoA (R08093, EC 4.2.1.17). Catalysed by enoyl-CoA hydratase: Rleg2_4369; 3-hydroxyacyl-CoA dehydrogenase / enoyl-CoA hydratase / 3-hydroxybutyryl-CoA epimerase: Rleg2_0216.
  3-Hydroxy-5-methylhex-4-enoyl-CoA <=> 5-Methyl-3-oxo-4-hexenoyl-CoA. 3-Hydroxy-5-methylhex-4-enoyl-CoA + NAD+ <=> 5-Methyl-3-oxo-4-hexenoyl-CoA + NADH + H+ (R08094, EC 1.1.1.35). Catalysed by 3-hydroxyacyl-CoA dehydrogenase / enoyl-CoA hydratase / 3-hydroxybutyryl-CoA epimerase: Rleg2_0216.
  2-Chloromaleylacetate <=> 2-Maleylacetate. 2-Chloromaleylacetate + NADH <=> 2-Maleylacetate + NAD+ + Cl- (R05355, EC 1.3.1.32). Catalysed by maleylacetate reductase: Rleg2_5727.
  O-Phospho-L-serine <=> 3-Phosphonooxypyruvate. O-Phospho-L-serine + 2-Oxoglutarate <=> 3-Phosphonooxypyruvate + L-Glutamate (R04173, EC 2.6.1.52). Catalysed by phosphoserine aminotransferase: Rleg2_3193.
  2,3,4,5-Tetrahydrodipicolinate <=> (2S,4S)-4-Hydroxy-2,3,4,5-tetrahydrodipicolinate. 2,3,4,5-Tetrahydrodipicolinate + NAD+ + H2O <=> (2S,4S)-4-Hydroxy-2,3,4,5-tetrahydrodipicolinate + NADH + H+ (R04198, EC 1.17.1.8). Catalysed by 4-hydroxy-tetrahydrodipicolinate reductase: Rleg2_2244, Rleg2_4127.
  2,3,4,5-Tetrahydrodipicolinate <=> (2S,4S)-4-Hydroxy-2,3,4,5-tetrahydrodipicolinate. 2,3,4,5-Tetrahydrodipicolinate + NADP+ + H2O <=> (2S,4S)-4-Hydroxy-2,3,4,5-tetrahydrodipicolinate + NADPH + H+ (R04199, EC 1.17.1.8). Catalysed by 4-hydroxy-tetrahydrodipicolinate reductase: Rleg2_2244, Rleg2_4127.
  Protoanemonin <=> cis-Acetylacrylate. Protoanemonin + H2O <=> cis-Acetylacrylate (R05510, EC 3.1.1.45). Catalysed by carboxymethylenebutenolidase: Rleg2_5691.
  2-Bromomaleylacetate <=> 2-Maleylacetate. 2-Bromomaleylacetate + NADH + H+ <=> 2-Maleylacetate + NAD+ + Bromide (R07781, EC 1.3.1.32). Catalysed by maleylacetate reductase: Rleg2_5727.
  2,3,4,5-Tetrahydrodipicolinate <=> N-Succinyl-2-L-amino-6-oxoheptanedioate. Succinyl-CoA + 2,3,4,5-Tetrahydrodipicolinate + H2O <=> CoA + N-Succinyl-2-L-amino-6-oxoheptanedioate (R04365, EC 2.3.1.117). Catalysed by 2,3,4,5-tetrahydropyridine-2,6-dicarboxylate N-succinyltransferase: Rleg2_0062.
  N-Succinyl-LL-2,6-diaminoheptanedioate <=> N-Succinyl-2-L-amino-6-oxoheptanedioate. N-Succinyl-LL-2,6-diaminoheptanedioate + 2-Oxoglutarate <=> N-Succinyl-2-L-amino-6-oxoheptanedioate + L-Glutamate (R04475, EC 2.6.1.17). Catalysed by acetylornithine/N-succinyldiaminopimelate aminotransferase: Rleg2_0175.
  cis-4-Carboxymethylenebut-2-en-4-olide <=> 2-Maleylacetate. cis-4-Carboxymethylenebut-2-en-4-olide + H2O <=> 2-Maleylacetate (R03893, EC 3.1.1.45). Catalysed by carboxymethylenebutenolidase: Rleg2_5691.
  3-Sulfocatechol <=> 2-Hydroxymuconate. 3-Sulfocatechol + Oxygen + H2O <=> 2-Hydroxymuconate + Sulfite (R07795, EC 1.13.11.2). Catalysed by catechol 2,3-dioxygenase: Rleg2_0865.
  Chloroacetaldehyde <=> Chloroacetic acid. Chloroacetaldehyde + NAD+ + H2O <=> Chloroacetic acid + NADH + H+ (R05286, EC 1.2.1.3). Catalysed by aldehyde dehydrogenase (NAD+): Rleg2_4420, Rleg2_4997, Rleg2_5299, Rleg2_6310.
  Chloroacetic acid <=> Glycolate. Chloroacetic acid + H2O <=> Glycolate + Hydrochloric acid (R05287, EC 3.8.1.2, 3.8.1.3). Catalysed by 2-haloacid dehalogenase: Rleg2_0651, Rleg2_4415, Rleg2_4737, Rleg2_5674; haloacetate dehalogenase: Rleg2_0115, Rleg2_5248.
  trans-3-Chloro-2-propene-1-ol <=> trans-3-Chloroallyl aldehyde. trans-3-Chloro-2-propene-1-ol + NAD+ <=> trans-3-Chloroallyl aldehyde + NADH + H+ (R05233, EC 1.1.1.1). Catalysed by alcohol dehydrogenase: Rleg2_0831, Rleg2_2113; S-(hydroxymethyl)glutathione dehydrogenase / alcohol dehydrogenase: Rleg2_1875, Rleg2_4918, Rleg2_4957.
  trans-3-Chloroallyl aldehyde <=> trans-3-Chloroacrylic acid. trans-3-Chloroallyl aldehyde + H2O <=> trans-3-Chloroacrylic acid + 2 H+ (R05237, EC 1.2.1.3). Catalysed by aldehyde dehydrogenase (NAD+): Rleg2_4420, Rleg2_4997, Rleg2_5299, Rleg2_6310.
  cis-3-Chloro-2-propene-1-ol <=> cis-3-Chloroallyl aldehyde. cis-3-Chloro-2-propene-1-ol + NAD+ <=> cis-3-Chloroallyl aldehyde + NADH + H+ (R05234, EC 1.1.1.1). Catalysed by alcohol dehydrogenase: Rleg2_0831, Rleg2_2113; S-(hydroxymethyl)glutathione dehydrogenase / alcohol dehydrogenase: Rleg2_1875, Rleg2_4918, Rleg2_4957.
  cis-3-Chloroallyl aldehyde <=> cis-3-Chloroacrylic acid. cis-3-Chloroallyl aldehyde + H2O <=> cis-3-Chloroacrylic acid + 2 H+ (R05238, EC 1.2.1.3). Catalysed by aldehyde dehydrogenase (NAD+): Rleg2_4420, Rleg2_4997, Rleg2_5299, Rleg2_6310.
  3-Vinylcatechol <=> 2-Hydroxy-6-oxoocta-2,4,7-trienoate. 3-Vinylcatechol + Oxygen <=> 2-Hydroxy-6-oxoocta-2,4,7-trienoate (R05404, EC 1.13.11.2). Catalysed by catechol 2,3-dioxygenase: Rleg2_0865.
  Phenylpropanoate <=> cis-3-(Carboxy-ethyl)-3,5-cyclo-hexadiene-1,2-diol. Phenylpropanoate + Oxygen + NADH + H+ <=> cis-3-(Carboxy-ethyl)-3,5-cyclo-hexadiene-1,2-diol + NAD+ (R06782, EC 1.14.12.19). Catalysed by 3-phenylpropionate/trans-cinnamate dioxygenase ferredoxin reductase component: Rleg2_0985, Rleg2_2299, Rleg2_6030.
  4-Chlorocatechol <=> 3-Chloro-cis,cis-muconate. 4-Chlorocatechol + Oxygen <=> 3-Chloro-cis,cis-muconate (R04258, EC 1.13.11.1). Catalysed by catechol 1,2-dioxygenase: Rleg2_3458.
  4-Chlorocatechol <=> 5-Chloro-2-hydroxymuconic semialdehyde. 4-Chlorocatechol + Oxygen <=> 5-Chloro-2-hydroxymuconic semialdehyde (R05406, EC 1.13.11.2). Catalysed by catechol 2,3-dioxygenase: Rleg2_0865.
  Lactoyl-CoA <=> (S)-Lactate. Lactoyl-CoA + Acetate <=> (S)-Lactate + Acetyl-CoA (R05508, EC 2.8.3.1). Catalysed by propionate CoA-transferase: Rleg2_1375.
  cis-2-Chloro-4-carboxymethylenebut-2-en-1,4-olide <=> 2-Chloromaleylacetate. cis-2-Chloro-4-carboxymethylenebut-2-en-1,4-olide + H2O <=> 2-Chloromaleylacetate (R05511, EC 3.1.1.45). Catalysed by carboxymethylenebutenolidase: Rleg2_5691.
  trans-4-Carboxymethylenebut-2-en-4-olide <=> 2-Maleylacetate. trans-4-Carboxymethylenebut-2-en-4-olide + H2O <=> 2-Maleylacetate (R06838, EC 3.1.1.45). Catalysed by carboxymethylenebutenolidase: Rleg2_5691.
  Hydroxyatrazine <=> N-Isopropylammelide. Hydroxyatrazine + H2O <=> N-Isopropylammelide + Ethylamine (R05559, EC 3.5.4.43). Catalysed by hydroxydechloroatrazine ethylaminohydrolase: Rleg2_4464.
  Urea-1-carboxylate <=> CO2. Urea-1-carboxylate + H2O <=> 2 CO2 + 2 Ammonia (R00005, EC 3.5.1.54). Catalysed by allophanate hydrolase: Rleg2_6516.
  Biuret <=> Urea-1-carboxylate. Biuret + H2O <=> Urea-1-carboxylate + Ammonia (R05563, EC 3.5.1.84). Catalysed by biuret amidohydrolase: Rleg2_4478, Rleg2_4480.
  2-Chloro-4-hydroxy-6-amino-1,3,5-triazine <=> Ammelide. 2-Chloro-4-hydroxy-6-amino-1,3,5-triazine + H2O <=> Ammelide + Hydrochloric acid (R06966, EC 3.5.4.43). Catalysed by hydroxydechloroatrazine ethylaminohydrolase: Rleg2_4464.
  D-Mannonate <=> 2-Dehydro-3-deoxy-D-gluconate. D-Mannonate <=> 2-Dehydro-3-deoxy-D-gluconate + H2O (R05606, EC 4.2.1.8). Catalysed by mannonate dehydratase: Rleg2_1690, Rleg2_6490.
  Trimethylamine N-oxide <=> Trimethylamine. Trimethylamine + NADPH + H+ + Oxygen <=> Trimethylamine N-oxide + NADP+ + H2O (R05623, EC 1.14.13.148). Catalysed by trimethylamine monooxygenase: Rleg2_5648.
  (4S,7R)-4-Isopropenyl-7-methyl-2-oxo-oxepanone <=> (3S)-6-Hydroxy-3-isopropenyl-heptanoate. (4S,7R)-4-Isopropenyl-7-methyl-2-oxo-oxepanone + H2O <=> (3S)-6-Hydroxy-3-isopropenyl-heptanoate (R06392, EC 3.1.1.83). Catalysed by epsilon-lactone hydrolase: Rleg2_1370.
  2,5-Dichloro-carboxymethylenebut-2-en-4-olide <=> 2,5-Dichloro-4-oxohex-2-enedioate. 2,5-Dichloro-carboxymethylenebut-2-en-4-olide + H2O <=> 2,5-Dichloro-4-oxohex-2-enedioate (R06835, EC 3.1.1.45). Catalysed by carboxymethylenebutenolidase: Rleg2_5691.
  2,5-Dichloro-4-oxohex-2-enedioate <=> 2-Chloro-3-oxoadipate. 2,5-Dichloro-4-oxohex-2-enedioate + 2 NADH + 2 H+ <=> 2-Chloro-3-oxoadipate + Hydrochloric acid + 2 NAD+ (R06848, EC 1.3.1.32). Catalysed by maleylacetate reductase: Rleg2_5727.
  1-Hydroxymethylnaphthalene <=> 1-Naphthaldehyde. 1-Hydroxymethylnaphthalene + NAD+ <=> 1-Naphthaldehyde + NADH + H+ (R06917, EC 1.1.1.1). Catalysed by alcohol dehydrogenase: Rleg2_0831, Rleg2_2113; S-(hydroxymethyl)glutathione dehydrogenase / alcohol dehydrogenase: Rleg2_1875, Rleg2_4918, Rleg2_4957.
  (2-Naphthyl)methanol <=> 2-Naphthaldehyde. (2-Naphthyl)methanol + NAD+ <=> 2-Naphthaldehyde + NADH + H+ (R06927, EC 1.1.1.1). Catalysed by alcohol dehydrogenase: Rleg2_0831, Rleg2_2113; S-(hydroxymethyl)glutathione dehydrogenase / alcohol dehydrogenase: Rleg2_1875, Rleg2_4918, Rleg2_4957.
  Phenylacetonitrile <=> 2-Phenylacetamide. Phenylacetonitrile + H2O <=> 2-Phenylacetamide (R07854, EC 4.2.1.84). Catalysed by nitrile hydratase subunit alpha: Rleg2_2526, Rleg2_4711; nitrile hydratase subunit beta: Rleg2_2525, Rleg2_4710.
  2-Phenylacetamide <=> Phenylacetic acid. 2-Phenylacetamide + H2O <=> Phenylacetic acid + Ammonia (R02540, EC 3.5.1.4). Catalysed by amidase: Rleg2_5699, Rleg2_6284, Rleg2_6344, Rleg2_6359, Rleg2_6378.
  Phenylacetonitrile <=> Phenylacetic acid. Phenylacetonitrile + 2 H2O <=> Phenylacetic acid + Ammonia (R07855, EC 3.5.5.1). Catalysed by nitrilase: Rleg2_5009.
  Bromoxynil <=> 3,5-Dibromo-4-hydroxybenzamide. Bromoxynil + H2O <=> 3,5-Dibromo-4-hydroxybenzamide (R07780, EC 4.2.1.84). Catalysed by nitrile hydratase subunit alpha: Rleg2_2526, Rleg2_4711; nitrile hydratase subunit beta: Rleg2_2525, Rleg2_4710.
  Benzonitrile <=> Benzoate. Benzonitrile + 2 H2O <=> Benzoate + Ammonia (R05591, EC 3.5.5.1). Catalysed by nitrilase: Rleg2_5009.
  Benzonitrile <=> Benzamide. Benzonitrile + H2O <=> Benzamide (R05596, EC 4.2.1.84). Catalysed by nitrile hydratase subunit alpha: Rleg2_2526, Rleg2_4711; nitrile hydratase subunit beta: Rleg2_2525, Rleg2_4710.
  Benzamide <=> Benzoate. Benzamide + H2O <=> Benzoate + Ammonia (R05590, EC 3.5.1.4). Catalysed by amidase: Rleg2_5699, Rleg2_6284, Rleg2_6344, Rleg2_6359, Rleg2_6378.
  Trinitrotoluene <=> 4-Hydroxylamino-2,6-dinitrotoluene. Trinitrotoluene + 2 NADPH + 2 H+ <=> 4-Hydroxylamino-2,6-dinitrotoluene + 2 NADP+ + H2O (R08014, EC 1.-.-.-). Catalysed by N-ethylmaleimide reductase: Rleg2_0113.
  Trinitrotoluene <=> 4-Hydroxylamino-2,6-dinitrotoluene. Trinitrotoluene + 2 NADH + 2 H+ <=> 4-Hydroxylamino-2,6-dinitrotoluene + 2 NAD+ + H2O (R08017, EC 1.-.-.-). Catalysed by N-ethylmaleimide reductase: Rleg2_0113.
  Trinitrotoluene <=> 2-Hydroxylamino-4,6-dinitrotoluene. Trinitrotoluene + 2 NADH + 2 H+ <=> 2-Hydroxylamino-4,6-dinitrotoluene + 2 NAD+ + H2O (R08042, EC 1.-.-.-). Catalysed by N-ethylmaleimide reductase: Rleg2_0113.
  3-Fluorocatechol <=> 2-Fluoro-cis,cis-muconate. 3-Fluorocatechol + Oxygen <=> 2-Fluoro-cis,cis-muconate (R08114, EC 1.13.11.1). Catalysed by catechol 1,2-dioxygenase: Rleg2_3458.
  5-Fluoromuconolactone <=> 2-Maleylacetate. 5-Fluoromuconolactone + H2O <=> 2-Maleylacetate + Hydrofluoric acid (R08120, EC 3.1.1.45). Catalysed by carboxymethylenebutenolidase: Rleg2_5691.
  4-Fluorocatechol <=> 3-Fluoro-cis,cis-muconate. 4-Fluorocatechol + Oxygen <=> 3-Fluoro-cis,cis-muconate (R08115, EC 1.13.11.1). Catalysed by catechol 1,2-dioxygenase: Rleg2_3458.
  4-Fluoromuconolactone <=> 2-Maleylacetate. 4-Fluoromuconolactone + H2O <=> 2-Maleylacetate + Hydrofluoric acid (R08121, EC 3.1.1.45). Catalysed by carboxymethylenebutenolidase: Rleg2_5691.
  L-Fucose <=> L-Fucono-1,5-lactone. L-Fucose + NAD+ <=> L-Fucono-1,5-lactone + NADH + H+ (R08926, EC 1.1.1.122). Catalysed by D-threo-aldose 1-dehydrogenase: Rleg2_0153.
  L-Fuconate <=> 2-Dehydro-3-deoxy-L-fuconate. L-Fuconate <=> 2-Dehydro-3-deoxy-L-fuconate + H2O (R03688, EC 4.2.1.68). Catalysed by L-fuconate dehydratase: Rleg2_6044.
  2-Dehydro-3-deoxy-L-fuconate <=> 2,4-Diketo-3-deoxy-L-fuconate. 2-Dehydro-3-deoxy-L-fuconate + NAD+ <=> 2,4-Diketo-3-deoxy-L-fuconate + NADH + H+ (R10690, EC 1.1.1.434). Catalysed by 2-dehydro-3-deoxy-L-fuconate 4-dehydrogenase: Rleg2_6043.
  Tetrachlorocatechol <=> Tetrachloro-cis,cis-muconate. Tetrachlorocatechol + Oxygen <=> Tetrachloro-cis,cis-muconate (R09134, EC 1.13.11.1). Catalysed by catechol 1,2-dioxygenase: Rleg2_3458.
  2,3,5-Trichlorodienelactone <=> 2,3,5-Trichloromaleylacetate. 2,3,5-Trichlorodienelactone + H2O <=> 2,3,5-Trichloromaleylacetate (R09136, EC 3.1.1.45). Catalysed by carboxymethylenebutenolidase: Rleg2_5691.
  2,3,5-Trichloromaleylacetate <=> 2,4-Dichloro-3-oxoadipate. 2,3,5-Trichloromaleylacetate + 2 NADH + 2 H+ <=> 2,4-Dichloro-3-oxoadipate + 2 NAD+ + Hydrochloric acid (R09137, EC 1.3.1.32). Catalysed by maleylacetate reductase: Rleg2_5727.
  2,3,5-Trichloromaleylacetate <=> 2,4-Dichloro-3-oxoadipate. 2,3,5-Trichloromaleylacetate + 2 NADPH + 2 H+ <=> 2,4-Dichloro-3-oxoadipate + 2 NADP+ + Hydrochloric acid (R09138, EC 1.3.1.32). Catalysed by maleylacetate reductase: Rleg2_5727.
  3-Chloro-2-methyldienelactone <=> 3-Chloro-2-methylmaleylacetate. 3-Chloro-2-methyldienelactone + H2O <=> 3-Chloro-2-methylmaleylacetate (R09220, EC 3.1.1.45). Catalysed by carboxymethylenebutenolidase: Rleg2_5691.
  2-Chloro-5-methyl-cis-dienelactone <=> 2-Chloro-5-methylmaleylacetate. 2-Chloro-5-methyl-cis-dienelactone + H2O <=> 2-Chloro-5-methylmaleylacetate (R09222, EC 3.1.1.45). Catalysed by carboxymethylenebutenolidase: Rleg2_5691.
  2-Chloro-5-methylmaleylacetate <=> 5-Methylmaleylacetate. 2-Chloro-5-methylmaleylacetate + NADH + H+ <=> 5-Methylmaleylacetate + NAD+ + Hydrochloric acid (R09223, EC 1.3.1.32). Catalysed by maleylacetate reductase: Rleg2_5727.
  5-Methylmaleylacetate <=> 2-Methyl-3-oxoadipate. 5-Methylmaleylacetate + NADH + H+ <=> 2-Methyl-3-oxoadipate + NAD+ (R09224, EC 1.3.1.32). Catalysed by maleylacetate reductase: Rleg2_5727.
  3-O-Methylgallate <=> Gallate. 3-O-Methylgallate + Tetrahydrofolate <=> Gallate + 5-Methyltetrahydrofolate (R09271, EC 2.1.1.341). Catalysed by vanillate/3-O-methylgallate O-demethylase: Rleg2_6553.
  1D-chiro-Inositol <=> 1-Keto-D-chiro-inositol. 1D-chiro-Inositol + NAD+ <=> 1-Keto-D-chiro-inositol + NADH + H+ (R09951, EC 1.1.1.369). Catalysed by myo-inositol 2-dehydrogenase / D-chiro-inositol 1-dehydrogenase: Rleg2_2918, Rleg2_4853.
  1-Keto-D-chiro-inositol <=> 2,4,6/3,5-Pentahydroxycyclohexanone (R09952, EC 5.3.99.11). Catalysed by 2-keto-myo-inositol isomerase: Rleg2_6026.
  Methanesulfonic acid <=> Sulfite. Methanesulfonic acid + Reduced FMN + Oxygen <=> FMN + Sulfite + H2O + Formaldehyde (R10206, EC 1.14.14.34, 1.14.14.5). Catalysed by FMN reductase: Rleg2_5569, Rleg2_6110, Rleg2_6506; alkanesulfonate monooxygenase: Rleg2_2070, Rleg2_4522.
  Furfural <=> 2-Furoate. Furfural + H2O + Oxygen <=> 2-Furoate + Hydrogen peroxide (R10212). Catalysed by 5-(hydroxymethyl)furfural/furfural oxidase: Rleg2_4996.
  D-Glucosaminate-6-phosphate <=> 2-Dehydro-3-deoxy-6-phospho-D-gluconate. D-Glucosaminate-6-phosphate <=> 2-Dehydro-3-deoxy-6-phospho-D-gluconate + Ammonia (R10408, EC 4.3.1.29). Catalysed by D-glucosaminate-6-phosphate ammonia-lyase: Rleg2_5759.
  5-Hydroxymethyl-2-furaldehyde <=> 2,5-Furandicarboxylate. 5-Hydroxymethyl-2-furaldehyde + 3 Oxygen + 2 H2O <=> 2,5-Furandicarboxylate + 3 Hydrogen peroxide (R10858, EC 1.1.3.47). Catalysed by 5-(hydroxymethyl)furfural/furfural oxidase: Rleg2_4996.
  2,6-Dihydroxybenzoate <=> Resorcinol. 2,6-Dihydroxybenzoate <=> Resorcinol + CO2 (R11353, EC 4.1.1.103). Catalysed by gamma-resorcylate decarboxylase: Rleg2_5726.
  Resorcinol <=> Benzene-1,2,4-triol. Resorcinol + FADH2 + Oxygen <=> Benzene-1,2,4-triol + FAD + H2O (R11348, EC 1.14.14.27). Catalysed by resorcinol 4-hydroxylase (FADH2): Rleg2_5725.
  Guanidine <=> Carboxyguanidine. ATP + Guanidine + HCO3- <=> ADP + Orthophosphate + Carboxyguanidine (R13626, EC 6.3.4.26). Catalysed by urea/guanidine carboxylase: Rleg2_6517.

[Other genes on the map]
  Rleg2_5662: 4-deoxy-L-threo-5-hexosulose-uronate ketol-isomerase [K01815; EC 5.3.1.17]
  Rleg2_0123: RbsD or FucU transport [K02431; EC 5.1.3.29]
  Rleg2_0152: RbsD or FucU transport [K02431; EC 5.1.3.29]
  Rleg2_4629: RbsD or FucU transport [K02431; EC 5.1.3.29]
  Rleg2_6388: RbsD or FucU transport [K02431; EC 5.1.3.29]
  Rleg2_4901: Enoyl-CoA hydratase/isomerase [K18383; EC 4.1.2.61]
  Rleg2_5828: Cupin 2 conserved barrel domain protein [K26933; EC 4.2.99.25]

[Modules complete in this genome]
  Pentose phosphate pathway (Pentose phosphate cycle) (M00004)
  Pentose phosphate pathway, oxidative phase, glucose-6P => ribulose-5P (M00006)
  Pentose phosphate pathway, non-oxidative phase, fructose-6P => ribose-5P (M00007)
  Entner-Doudoroff pathway, glucose-6P => glyceraldehyde-3P + pyruvate (M00008)
  Assimilatory nitrate reduction, nitrate => ammonia (M00531)
  CAM (Crassulacean acid metabolism), light (M00169)
  Ectoine degradation, ectoine => aspartate (M00919)
